SRR9206022.asm1 (Gibbons-Lab/2021_microbiome_course_data): Arginine and proline metabolism
Organism: an organism or community that the file does not name
31 reactions and 20 genes.
The model file names no subsystems; reactions are grouped by the subsystem or pathway that their identifiers have in BiGG, VMH, KEGG or MetaCyc, so a group may be only a fragment of its pathway.

reaction | equation | compartment | EC | gene rule | PMID
ABTA: 4-aminobutyrate transaminase | 4-Aminobutanoate + 2-Oxoglutarate → L-Glutamate + Succinic semialdehyde | cytosol | 2.6.1.19 | k141_815_196 or k141_930_20 | -
ACGS: N-acetylglutamate synthase | Acetyl-CoA + L-Glutamate → N-Acetyl-L-glutamate + Coenzyme A + H+ | cytosol | 2.3.1.1 | k141_930_59 | -
ACGK: Acetylglutamate kinase | N-Acetyl-L-glutamate + ATP → N-Acetyl-L-glutamyl 5-phosphate + ADP | cytosol | 2.7.2.8 | k141_865_117 | -
AGPR: N-acetyl-g-glutamyl-phosphate reductase | N-Acetyl-L-glutamate 5-semialdehyde + Nicotinamide adenine dinucleotide phosphate + Phosphate ⇌ N-Acetyl-L-glutamyl 5-phosphate + H+ + Nicotinamide adenine dinucleotide phosphate - reduced | cytosol | 1.2.1.38 | k141_815_198 | -
ACOTA: Acetylornithine transaminase | N2-Acetyl-L-ornithine + 2-Oxoglutarate ⇌ N-Acetyl-L-glutamate 5-semialdehyde + L-Glutamate | cytosol | 2.6.1.11 | k141_815_196 | -
NACODA: N-acetylornithine deacetylase | N-Acetyl-L-glutamate 5-semialdehyde + H2O → Acetate + L-Glutamate 5-semialdehyde | cytosol | - | k141_865_23 | -
G5SADs: L-glutamate 5-semialdehyde dehydratase (spontaneous) | L-Glutamate 5-semialdehyde → 1-Pyrroline-5-carboxylate + H2O + H+ | cytosol | - | none (spontaneous) | -
P5CR: Pyrroline-5-carboxylate reductase | 1-Pyrroline-5-carboxylate + 2 H+ + Nicotinamide adenine dinucleotide phosphate - reduced → Nicotinamide adenine dinucleotide phosphate + L-Proline | cytosol | 1.5.1.2 | k141_326_4 | -
P5CRx: Pyrroline-5-carboxylate reductase(nadh) | 1-Pyrroline-5-carboxylate + 2 H+ + Nicotinamide adenine dinucleotide - reduced → Nicotinamide adenine dinucleotide + L-Proline | cytosol | 1.5.1.2, 1.5.99.8 | k141_326_4 | -
ORNTA: Ornithine transaminase | 2-Oxoglutarate + Ornithine ⇌ L-Glutamate 5-semialdehyde + L-Glutamate | cytosol | 2.6.1.13 | k141_815_196 | -
GLU5K: Glutamate 5-kinase | ATP + L-Glutamate → ADP + L-Glutamate 5-phosphate | cytosol | 2.7.2.11 | k141_815_83 or k141_815_86 | -
G5SD: Glutamate-5-semialdehyde dehydrogenase | L-Glutamate 5-phosphate + H+ + Nicotinamide adenine dinucleotide phosphate - reduced → L-Glutamate 5-semialdehyde + Nicotinamide adenine dinucleotide phosphate + Phosphate | cytosol | 1.2.1.41 | k141_815_83 | -
G5SD2: Glutamate 5 semialdehyde dehydrogenase | L-Glutamate 5-phosphate + H+ + Nicotinamide adenine dinucleotide - reduced → L-Glutamate 5-semialdehyde + Nicotinamide adenine dinucleotide + Phosphate | cytosol | 1.2.1.41 | k141_815_83 | -
SSALx: Succinate-semialdehyde dehydrogenase (NAD) | H2O + Nicotinamide adenine dinucleotide + Succinic semialdehyde → 2 H+ + Nicotinamide adenine dinucleotide - reduced + Succinate | cytosol | 1.2.1.16, 1.2.1.24 | - | -
ACODA: Acetylornithine deacetylase | N2-Acetyl-L-ornithine + H2O → Acetate + Ornithine | cytosol | 3.5.1.14, 3.5.1.16 | k141_865_23 | -
OCBT: Ornithine carbamoyltransferase | Carbamoyl phosphate + Ornithine ⇌ L-Citrulline + H+ + Phosphate | cytosol | 2.1.3.3 | k141_815_82 | -
ARGSS: Argininosuccinate synthase | L-Aspartate + ATP + L-Citrulline → AMP + N(omega)-(L-Arginino)succinate + H+ + Diphosphate | cytosol | 6.3.4.5 | k141_815_172 or k141_815_199 | -
ARGSL: Argininosuccinate lyase | N(omega)-(L-Arginino)succinate ⇌ L-Arginine + Fumarate | cytosol | 4.3.2.1 | k141_815_172 | -
ARGDC: Arginine decarboxylase | L-Arginine + H+ → Agmatine + CO2 | cytosol | 4.1.1.19 | k141_865_118 | -
ARUH: L Arginine pyruvate transaminase | L-Arginine + Pyruvate ⇌ 2-Oxoarginine + L-Alanine | cytosol | 2.6.1.84 | k141_398_11 | -
AMPTASEPG: Aminopeptidase (pro-gly) | H2O + L-Prolinylglycine → Glycine + L-Proline | cytosol | - | k141_351_41 or k141_930_244 | -
ARGDCpp: Arginine decarboxylase | L-Arginine + H+ → Agmatine + CO2 | periplasm | 4.1.1.19 | k141_865_118 | -
CBPS: Carbamoyl-phosphate synthase (glutamine-hydrolysing) | 2 ATP + L-Glutamine + H2O + Bicarbonate → 2 ADP + Carbamoyl phosphate + L-Glutamate + 2 H+ + Phosphate | cytosol | 6.3.5.5 | k141_28_20 or k141_28_21 or (k141_28_20 and k141_28_21) or (k141_28_21 and k141_599_11) | -
HPROb: L hydroxyproline reductase  NADP | L 1 Pyrroline 3 hydroxy 5 carboxylate + 2 H+ + Nicotinamide adenine dinucleotide phosphate - reduced ⇌ Trans 4 Hydroxy L proline + Nicotinamide adenine dinucleotide phosphate | cytosol | 1.5.1.12, 1.5.1.2 | - | -
MTRK: 5-methylthioribose kinase | 5-Methylthio-D-ribose + ATP → 5-Methylthio-5-deoxy-D-ribose 1-phosphate + ADP + H+ | cytosol | 2.7.1.100 | - | -
MTRI: 5-methylthioribose-1-phosphate isomerase | 5-Methylthio-5-deoxy-D-ribose 1-phosphate ⇌ 5-Methylthio-5-deoxy-D-ribulose 1-phosphate | cytosol | 5.3.1.23 | - | -
MDRPD: 5-Methylthio-5-deoxy-D-ribulose 1-phosphate dehydratase | 5-Methylthio-5-deoxy-D-ribulose 1-phosphate → 2,3-diketo-5-methylthio-1-phosphopentane + H2O | cytosol | 4.2.1.109 | - | -
PY5CCR | L 1 Pyrroline 3 hydroxy 5 carboxylate + Nicotinamide adenine dinucleotide - reduced + 2 H+ → Trans 4 Hydroxy L proline + Nicotinamide adenine dinucleotide | cytosol | - | k141_326_4 | -
PY5CCR2 | L 1 Pyrroline 3 hydroxy 5 carboxylate + Nicotinamide adenine dinucleotide phosphate - reduced + 2 H+ → Trans 4 Hydroxy L proline + Nicotinamide adenine dinucleotide phosphate | cytosol | - | k141_326_4 | -
PY5CDHE | L 1 Pyrroline 3 hydroxy 5 carboxylate + 2 H2O + Nicotinamide adenine dinucleotide phosphate → L erythro 4 Hydroxyglutamate + H+ + Nicotinamide adenine dinucleotide phosphate - reduced | cytosol | - | - | -
EHGLAT: L erythro 4 Hydroxyglutamate2 oxoglutarate aminotransferase | 2-Oxoglutarate + L erythro 4 Hydroxyglutamate → 4 Hydroxy 2 oxoglutarate + L-Glutamate | cytosol | 2.6.1.23 | k141_398_11 or k141_930_62 | -